Amino sugar and nucleotide sugar metabolism in Halothermothrix orenii (strain H 168 / OCM 544 / DSM 9562)
Subsystem of Path2Models BMID000000140719, a genome-scale metabolic model of Halothermothrix orenii (strain H 168 / OCM 544 / DSM 9562). It holds 31 reactions and 52 genes.
The model assigns no subsystems; reactions are grouped by the KEGG pathway of their KEGG reaction, so a group may be only a fragment of its pathway. Arrows are two-way because the pipeline did not curate directions.

- UDP-D-glucose(2-) <=> UDP-alpha-D-galactose in the intracellular. UDP-glucose 4-epimerase (EC 5.1.3.2), encoded by Hore_20680 or Hore_22780 or MetaCyc_GHB1_2134_MONOMER.
- alpha-D-galactose 1-phosphate(2-) + UDP-D-glucose(2-) <=> alpha-D-glucose 1-phosphate(2-) + UDP-alpha-D-galactose in the intracellular. UDP-glucose:alpha-D-galactose-1-phosphate uridylyltransferase (EC 2.7.7.12), encoded by Hore_01580 or Hore_20670 or MetaCyc_GHB1_180_MONOMER or MetaCyc_GHB1_2133_MONOMER.
- alpha-D-glucose 6-phosphate(2-) <=> alpha-D-glucose 1-phosphate(2-) in the intracellular. alpha-D-Glucose 1-phosphate 1,6-phosphomutase (EC 5.4.2.10, 5.4.2.2, 5.4.2.5, 5.4.2.6, 5.4.2.8), encoded by Hore_17410 or MetaCyc_GHB1_275_MONOMER or MetaCyc_GHB1_1662_MONOMER or MetaCyc_GHB1_1806_MONOMER.
- H(+) + diphosphate(3-) + UDP-D-glucose(2-) <=> H(+) + UTP (3-) + alpha-D-glucose 1-phosphate(2-) in the intracellular. UTP:alpha-D-glucose-1-phosphate uridylyltransferase (EC 2.7.7.9), encoded by Hore_17370 or MetaCyc_GHB1_1802_MONOMER.
- H(+) + ATP + alpha-D-glucose 1-phosphate(2-) <=> diphosphate(3-) + ADP-D-glucose in the intracellular. ATP:alpha-D-glucose-1-phosphate adenylyltransferase (EC 2.7.7.27), encoded by Hore_06910 or Hore_06920 or MetaCyc_GHB1_727_MONOMER or MetaCyc_GHB1_728_MONOMER.
- H(+) + GTP + alpha-D-mannose 1-phosphate(2-) <=> diphosphate(3-) + GDP-alpha-D-mannose in the intracellular. GTP:alpha-D-mannose-1-phosphate guanylyltransferase (EC 2.7.7.13), encoded by Hore_15980 or Hore_22860.
- H(+) + GDP-alpha-D-mannose + phosphate <=> H(+) + GDP(2-) + alpha-D-mannose 1-phosphate(2-) in the intracellular. GDP:D-mannose-1-phosphate guanylyltransferase (EC 2.7.7.22), encoded by Hore_15980 or Hore_22860 or MetaCyc_GHB1_2362_MONOMER.
- alpha-D-mannose 1-phosphate(2-) <=> D-mannopyranose 6-phosphate(2-) in the intracellular. D-mannose 6-phosphate 1,6-phosphomutase (EC 5.4.2.8), encoded by Hore_15980.
- beta-D-fructofuranose 6-phosphate(2-) <=> D-mannopyranose 6-phosphate(2-) in the intracellular. D-mannose-6-phosphate aldose-ketose-isomerase (EC 5.3.1.8), encoded by Hore_21530 or Hore_22730 or MetaCyc_GHB1_2228_MONOMER or MetaCyc_GHB1_2349_MONOMER.
- H(+) + diphosphate(3-) + UDP-N-acetyl-alpha-D-glucosamine(2-) <=> H(+) + UTP (3-) + N-acetyl-alpha-D-glucosamine 1-phosphate(2-) in the intracellular. UTP:N-acetyl-alpha-D-glucosamine-1-phosphate uridylyltransferase (EC 2.7.7.23), encoded by Hore_21240 or MetaCyc_GHB1_2199_MONOMER.
- H(+) + CoA + N-acetyl-alpha-D-glucosamine 1-phosphate(2-) <=> acetyl-CoA(4-) + alpha-D-glucosamine 1-phosphate(1-) in the intracellular. Acetyl-CoA:D-glucosamine-1-phosphate N-acetyltransferase (EC 2.3.1.157), encoded by Hore_21240 or MetaCyc_GHB1_2199_MONOMER.
- H(+) + CoA + N-acetyl-D-glucosamine 6-phosphate <=> acetyl-CoA(4-) + 2-ammonio-2-deoxy-D-glucopyranose 6-phosphate(1-) in the intracellular. acetyl-CoA:D-glucosamine-6-phosphate N-acetyltransferase (EC 2.3.1.4), encoded by Hore_22930.
- L-glutamine zwitterion + beta-D-fructofuranose 6-phosphate(2-) <=> 2-ammonio-2-deoxy-D-glucopyranose 6-phosphate(1-) + L-glutamate in the intracellular. L-glutamine:D-fructose-6-phosphate isomerase (deaminating) (EC 2.6.1.16), encoded by Hore_01570 or Hore_22920 or MetaCyc_GHB1_179_MONOMER.
- H2O + 2-ammonio-2-deoxy-D-glucopyranose 6-phosphate(1-) <=> NH4(+) + beta-D-fructofuranose 6-phosphate(2-) in the intracellular. D-glucosamine-6-phosphate aminohydrolase (ketol isomerizing) (EC 3.5.99.6), encoded by Hore_22920 or Hore_01570 or MetaCyc_GHB1_2368_MONOMER.
- beta-D-fructofuranose 6-phosphate(2-) <=> alpha-D-glucose 6-phosphate(2-) in the intracellular. alpha-D-Glucose 6-phosphate ketol-isomerase (EC 5.3.1.9), encoded by Hore_19060 or Hore_22730 or MetaCyc_GHB1_1972_MONOMER.
- H(+) + alpha-D-glucose 6-phosphate(2-) + ADP <=> ATP + alpha-D-glucose in the intracellular. ATP:alpha-D-glucose 6-phosphotransferase (EC 2.7.1.1, 2.7.1.2), encoded by Hore_16050.
- an oligophosphate + alpha-D-glucose <=> an oligophosphate + alpha-D-glucose 6-phosphate(2-) in the intracellular. Polyphosphate:D-glucose 6-phosphotransferase (EC 2.7.1.63), encoded by Hore_16050.
- H(+) + ADP + beta-D-fructofuranose 6-phosphate(2-) <=> beta-D-fructofuranose + ATP in the intracellular. ATP:D-fructose 6-phosphotransferase (EC 2.7.1.1, 2.7.1.4), encoded by Hore_18220 or Hore_19960 or MetaCyc_GHB1_1887_MONOMER.
- H2O + N-acetyl-D-glucosamine 6-phosphate <=> acetate + 2-ammonio-2-deoxy-D-glucopyranose 6-phosphate(1-) in the intracellular. N-Acetyl-D-glucosamine-6-phosphate amidohydrolase (EC 3.5.1.25), encoded by Hore_22930 or MetaCyc_GHB1_2369_MONOMER.
- alpha-D-glucosamine 1-phosphate(1-) <=> 2-ammonio-2-deoxy-D-glucopyranose 6-phosphate(1-) in the intracellular. D-Glucosamine 1-phosphate 1,6-phosphomutase (EC 5.4.2.10, 5.4.2.2), encoded by Hore_01560 or MetaCyc_GHB1_178_MONOMER.
- H(+) + diphosphate(3-) + UDP-alpha-D-galactose <=> H(+) + UTP (3-) + alpha-D-galactose 1-phosphate(2-) in the intracellular. UTP:alpha-D-galactose-1-phosphate uridylyltransferase (EC 2.7.7.10), encoded by Hore_01580 or Hore_20670.
- H(+) + alpha-D-galactose 1-phosphate(2-) + ADP <=> ATP + D-galactopyranose in the intracellular. ATP:D-galactose 1-phosphotransferase (EC 2.7.1.6), encoded by Hore_20660.
- H2O + UDP-N-acetyl-alpha-D-glucosamine(2-) <=> H(+) + UDP + N-acetyl-alpha-D-mannosamine in the intracellular. UDP-N-acetyl-D-glucosamine 2-epimerase (EC 3.2.1.-, 3.2.1.183, 5.1.3.14), encoded by Hore_17900 or MetaCyc_GHB1_1759_MONOMER.
- H2O + N-acetyl-alpha-D-mannosamine + phosphoenolpyruvate <=> N-acetylneuraminate + phosphate in the intracellular. phosphoenolpyruvate:N-acetyl-D-mannosamine C-(1-carboxyvinyl)transferase (phosphate-hydrolysing, 2-carboxy-2-oxoethyl-forming) (EC 2.5.1.56, 4.1.3.19), encoded by Hore_16950.
- UDP-N-acetyl-alpha-D-glucosamine(2-) <=> UDP-N-acetyl-alpha-D-mannosamine in the intracellular. UDP-N-acetyl-D-glucosamine 2-epimerase (EC 5.1.3.14), encoded by Hore_17900 or MetaCyc_GHB1_1759_MONOMER or MetaCyc_GHB1_1855_MONOMER.
- UDP-N-acetyl-alpha-D-glucosamine(2-) + phosphoenolpyruvate <=> UDP-N-acetyl-3-O-(1-carboxylatovinyl)-alpha-D-glucosamine + phosphate in the intracellular. Phosphoenolpyruvate:UDP-N-acetyl-D-glucosamine 1-carboxyvinyl-transferase (EC 2.5.1.7), encoded by Hore_17770 or MetaCyc_GHB1_1842_MONOMER.
- H(+) + NADH(2-) + UDP-N-acetyl-3-O-(1-carboxylatovinyl)-alpha-D-glucosamine <=> UDP-N-acetyl-alpha-D-muramate + NAD(+) in the intracellular. UDP-N-acetylmuramate:NADP+ oxidoreductase (EC 1.1.1.158), encoded by Hore_22190.
- H2O + UDP-D-glucose(2-) + 2 NAD(+) <=> 3 H(+) + 2 NADH(2-) + UDP-alpha-D-glucuronate(3-) in the intracellular. UDP-glucose:NAD+ 6-oxidoreductase (EC 1.1.1.22), encoded by Hore_22770 or MetaCyc_GHB1_2353_MONOMER.
- H(+) + UDP-N-acetyl-3-O-(1-carboxylatovinyl)-alpha-D-glucosamine + NADPH <=> NADP(+) + UDP-N-acetyl-alpha-D-muramate in the intracellular. UDP-N-acetylmuramate:NADP+ oxidoreductase (EC 1.1.1.158), encoded by Hore_22190 or MetaCyc_GHB1_2295_MONOMER.
- N-acetyl-D-mannosamine-6-phosphate + H2O + phosphoenolpyruvate <=> N-acetylneuraminate-9-phosphate + phosphate in the intracellular. phosphoenolpyruvate:N-acetyl-D-mannosamine-6-phosphate C-(1-carboxyvinyl)transferase (phosphate-hydrolysing, 2-carboxy-2-oxoethyl-forming) (EC 2.5.1.56, 2.5.1.57), encoded by Hore_16950.
- N,N'-diacetylchitobiose + H2O <=> 2 N-acetyl-D-glucosamine in the intracellular. chitobiose N-acetylglucosaminohydrolase (EC 3.2.1.52), encoded by MetaCyc_GHB1_444_MONOMER.